Ascorbate and aldarate metabolism in Atopobium parvulum (strain ATCC 33793 / DSM 20469 / JCM 10300 / VPI 0546)
Subsystem of Path2Models BMID000000140485, a genome-scale metabolic model of Atopobium parvulum (strain ATCC 33793 / DSM 20469 / JCM 10300 / VPI 0546). It holds 5 reactions and 14 genes.
The model assigns no subsystems; reactions are grouped by the KEGG pathway of their KEGG reaction, so a group may be only a fragment of its pathway. Arrows are two-way because the pipeline did not curate directions.

1. L-ribulose-5-phosphate 4-epimerase, EC 5.1.3.4
   D-xylulose 5-phosphate(2-) ⇌ L-ribulose 5-phosphate(2-)  (intracellular)
   Genes: APAR_RS01705 [Apar_0330] or MetaCyc_GH57_340_MONOMER

2. L-ribulose-5-phosphate 3-epimerase, EC 5.-.-.-, 5.1.3.1, 5.1.3.22
   L-xylulose 5-phosphate(2-) ⇌ L-ribulose 5-phosphate(2-)  (intracellular)
   Genes: APAR_RS01710 [Apar_0331] or MetaCyc_GH57_341_MONOMER

3. R07671, EC 2.7.1.69
   ascorbate + Protein N(pi)-phospho-L-histidine ⇌ Protein histidine + L-ascorbate-6-phosphate  (intracellular)
   Genes: APAR_RS00905 [Apar_0170] or APAR_RS00910 [Apar_0171] or APAR_RS01680 [Apar_0325] or APAR_RS01685 [Apar_0326] or APAR_RS01690 [Apar_0327] or APAR_RS06575 [Apar_1284] or APAR_RS06580 [Apar_1285] or APAR_RS06585 [Apar_1286]

4. R07677, EC 3.1.1.-
   H2O + L-ascorbate-6-phosphate ⇌ H(+) + 3-dehydro-L-gulonate 6-phosphate  (intracellular)
   Genes: ulaG [Apar_0329] or MetaCyc_GH57_339_MONOMER

5. 3-dehydro-L-gulonate-6-phosphate carboxy-lyase, EC 4.1.1.85
   H(+) + 3-dehydro-L-gulonate 6-phosphate ⇌ L-xylulose 5-phosphate(2-) + CO(2)  (intracellular)